One subsystem of AGORA2 Bacillus cereus BDRD Cer4, a genome-scale metabolic model of Bacillus cereus BDRD Cer4, version 2.01: 17 reactions and 28 genes.

- D-Erythrose 4-phosphate + H2O + Phosphoenolpyruvate -> 2-Dehydro-3-deoxy-D-arabino-heptonate 7-phosphate + phosphate in the cytosol. 3-deoxy-D-arabino-heptulosonate 7-phosphate synthetase (EC 4.1.2.15), encoded by unknown gene and (BCERE0015_RS21955 or BCERE0015_RS14305) and unknown gene.
- 2-Dehydro-3-deoxy-D-arabino-heptonate 7-phosphate -> 3-Dehydroquinate + phosphate in the cytosol. 3-dehydroquinate synthase (EC 4.2.3.4), encoded by WP_000526818.1 or BCERE0015_RS07340.
- 3-Dehydroquinate -> 3-Dehydroshikimate + H2O in the cytosol. 3-dehydroquinate dehydratase, irreversible (EC 4.2.1.10), encoded by BCERE0015_RS19745 or WP_000735140.1.
- 3-Dehydroshikimate -> Protocatechuate + H2O in the cytosol. 3-Dehydroshikimate hydro-lyase (EC 4.2.1.118), encoded by WP_000877687.1.
- 3-Dehydroshikimate + H+ + NADPH <-> NADP+ + Shikimate in the cytosol. shikimate dehydrogenase (EC 1.1.1.25), encoded by BCERE0015_RS21535 or WP_000812076.1.
- ATP + Shikimate -> ADP + H+ + Shikimate 5-phosphate in the cytosol. shikimate kinase (EC 2.7.1.71), encoded by 526978.3.3955_1.peg.
- Phosphoenolpyruvate + Shikimate 5-phosphate <-> 5-O-(1-Carboxyvinyl)-3-phosphoshikimate + phosphate in the cytosol. 3-phosphoshikimate 1-carboxyvinyltransferase (EC 2.5.1.19), encoded by 526978.3.2883_6.peg.
- 5-O-(1-Carboxyvinyl)-3-phosphoshikimate -> chorismate + phosphate in the cytosol. chorismate synthase (EC 4.2.3.5), encoded by 526978.3.1324.peg or 526978.3.2880.peg.
- chorismate -> Prephenate in the cytosol. chorismate mutase (EC 5.4.99.5), encoded by 526978.3.2879_10.peg or 526978.3.4430_10.peg.
- L-Arogenate + Oxaloacetate <-> L-aspartate + Prephenate in the cytosol. L-arogenate:2-oxoglutarate aminotransferase (EC 2.6.1.57), encoded by 526978.3.1326_17_20.peg or 526978.3.1326_17_20.peg or 526978.3.1353_21.peg or 526978.3.2881_17_20.peg or 526978.3.2881_17_20.peg.
- H+ + Prephenate -> CO2 + H2O + keto-phenylpyruvate in the cytosol. prephenate dehydratase (EC 4.2.1.51), encoded by 526978.3.4249_13.peg.
- 2-Oxoglutarate + D-Phenylalanine <-> D-Glutamate + keto-phenylpyruvate in the cytosol. D-Phenylalanine:2-oxoglutarate aminotransferase, encoded by WP_000312926.1 or WP_000648386.1.
- 2-Oxoglutarate + L-phenylalanine <-> L-glutamate + keto-phenylpyruvate in the cytosol. Phenylalanine Transaminase (EC 2.6.1.1, 2.6.1.42, 2.6.1.5, 2.6.1.57, 2.6.1.58, 2.6.1.9), encoded by 526978.3.1326_17_20.peg or 526978.3.1326_17_20.peg or 526978.3.1353_21.peg or 526978.3.2881_17_20.peg or 526978.3.2881_17_20.peg.
- O2 + keto-phenylpyruvate -> 2-Hydroxyphenylacetate + CO2 in the cytosol. Phenylpyruvate:Oxygen Oxidoreductase (Hydroxylating, Decarboxylating) (EC 1.13.11.27), encoded by (WP_000810922.1 or BCERE0015_RS01300) or (BCERE0015_RS01300 or WP_000810922.1).
- 2 L-dopa <-> 2 3-(4-hydroxyphenyl)pyruvate + 2 Ammonium in the cytosol. 3,4-dihydroxy-L-phenylalanine:oxygen oxidoreductase (deaminating), encoded by WP_000633255.1.
- N-methyltyraminium + S-Adenosyl-L-methionine -> Hordenine + S-Adenosyl-L-homocysteine + H+ in the cytosol. HMR_6802 (EC 2.1.1.-), encoded by BCERE0015_RS05775 or WP_000444381.1.
- L-phenylalanine <-> trans-Cinnamate + Ammonium in the cytosol. L-Phenylalanine ammonia-lyase, encoded by WP_000631874.1 or BCERE0015_RS17005.

Genes: 526978.3.2879_10.peg, 526978.3.4430_10.peg, 526978.3.1324.peg, 526978.3.2880.peg, BCERE0015_RS21955, BCERE0015_RS14305, WP_000633255.1, WP_000526818.1, BCERE0015_RS07340, BCERE0015_RS19745, WP_000735140.1, WP_000877687.1, BCERE0015_RS05775, WP_000444381.1, 526978.3.1326_17_20.peg, 526978.3.1353_21.peg, 526978.3.2881_17_20.peg, WP_000312926.1, WP_000648386.1, 526978.3.4249_13.peg, WP_000810922.1, BCERE0015_RS01300, 526978.3.2883_6.peg, WP_000631874.1, BCERE0015_RS17005, BCERE0015_RS21535, WP_000812076.1, 526978.3.3955_1.peg

Subsystem: Phenylalanine metabolism